Reactions with no subsystem in an organism or community that the file does not name
Subsystem of GCF_019131515.1 (pascalaldo/bigg_models_data), a genome-scale metabolic model of an organism or community that the file does not name. It holds 188 reactions and 9 genes.

- AMP + H2O => IMP + Ammonia in the cytosol. AMP deaminase, encoded by CLOINNGCF_019131515_17210.
- Chorismate + Ammonia => Anthranilate + H2O + Pyruvate in the cytosol. Anthranilate synthase (NH3), encoded by CLOINNGCF_019131515_03190.
- 2 H+ + Pyruvate + Thiamine diphosphate => 2-(alpha-Hydroxyethyl)thiamine diphosphate + CO2 in the cytosol. Pyruvate acetaldehydetransferase (decarboxylating), encoded by CLOINNGCF_019131515_02205.
- 2-(alpha-Hydroxyethyl)thiamine diphosphate + 2-Oxobutanoate => (S)-2-Aceto-2-hydroxybutanoate + H+ + Thiamine diphosphate in the cytosol. 2-aceto-2-hydroxybutanoate synthase, encoded by CLOINNGCF_019131515_02205.
- 0.000223 10-Formyltetrahydrofolate + 0.513689 L-Alanine + 0.000223 S-Adenosyl-L-methionine + 0.295792 L-Arginine + 0.241055 L-Asparagine + 0.241055 L-Aspartate + 54.1248 ATP + 0.005205 Calcium + 0.005205 Chloride + 0.000576 CoA + 0.0001 Co2+ + 0.133508 CTP + 0.000709 Copper + 0.09158 L-Cysteine + 0.026166 DATP + 0.027017 DCTP + 0.027017 DGTP + 0.026166 DTTP + 0.000223 FAD + 0.006715 Fe2+ + 0.007808 Iron (Fe3+) + 0.26316 L-Glutamine + 0.26316 L-Glutamate + 0.612638 Glycine + 0.215096 GTP + 48.6015 H2O + 0.094738 L-Histidine + 0.290529 L-Isoleucine + 0.195193 Potassium + 0.450531 L-Leucine + 0.343161 L-Lysine + 0.153686 L-Methionine + 0.008675 Magnesium + 0.000223 5,10-Methylenetetrahydrofolate + 0.000691 Manganese + 0.0001 Menaquinol 8 + 0.001831 NAD+ + 0.000447 NADP+ + 0.185265 L-Phenylalanine + 0.221055 L-Proline + 0.000223 Pyridoxal 5'-phosphate + 0.000223 Riboflavin C17H20N4O6 + 0.215792 L-Serine + 0.004338 Sulfate + 0.000223 5,6,7,8-Tetrahydrofolate + 0.000223 Thiamine diphosphate + 0.253687 L-Threonine + 0.056843 L-Tryptophan + 0.137896 L-Tyrosine + 0.1 Undecaprenyl-diphospho-N-acetylmuramoyl-(N-acetylglucosamine)-L-ala-D-glu-meso-2,6-diaminopimeloyl-D-ala-D-ala + 0.144104 UTP + 0.423162 L-Valine + 0.000341 Zinc => 53.95 ADP + 53.95 H+ + 53.9457 Phosphate + 0.773903 Diphosphate in the cytosol. Biomass reaction, no gene assigned.
- 2-(alpha-Hydroxyethyl)thiamine diphosphate + Pyruvate => (S)-2-Acetolactate + H+ + Thiamine diphosphate in the cytosol. Acetolactate synthase, encoded by CLOINNGCF_019131515_02205.
- ATP + Ammonia + UTP => ADP + CTP + H+ + Phosphate in the cytosol. CTP synthase (NH3), encoded by CLOINNGCF_019131515_11125.
- 1,4-Dihydroxy-2-naphthoate + NAD+ + All-trans-Octaprenyl diphosphate => 2-Demethylmenaquinone 8 + CO2 + NADH + Diphosphate in the cytosol. 1 4 dihydroxy 2 naphthoate octaprenyltransferase, no gene assigned.
- Flavodoxin (oxidized) - obsolete + H+ + NADPH => Flavodoxin (reduced) - obsolete + NADP+ in the cytosol. Flavodoxin reductase (NADPH) (EC 1.19.1.1), encoded by CLOINNGCF_019131515_08045. KEGG R11485; MetaNetX MNXR99598.
- D-Galactose <=> Alpha D galactose in the cytosol. Aldose 1 epimerase, no gene assigned.
- Alpha D galactose + ATP => ADP + Alpha-D-Galactose 1-phosphate + H+ in the cytosol. Galactokinase, encoded by CLOINNGCF_019131515_17680.
- ATP + L-Glutamate + Ammonia => ADP + L-Glutamine + Phosphate in the cytosol. Glutamine synthetase, encoded by CLOINNGCF_019131515_23065.
- H+ + Bicarbonate <=> Carbonic acid in the cytosol. Carboxylic acid dissociation, spontaneous (no gene). MetaNetX MNXR138494.
- H+ + NADH + O2 => Hydrogen peroxide + NAD+ in the cytosol. NADH oxidase (EC 1.6.3.1, 1.6.3.3), encoded by CLOINNGCF_019131515_08315 and CLOINNGCF_019131515_08320. Rhea 11264, 11265; KEGG R07171; MetaNetX MNXR102010.
- 2-Aminoethylphosphonate <=> in the extracellular space. EX_2ameph_e, no gene assigned.
- 2 Hydroxymethyl phenol <=> in the extracellular space. 2  Hydroxymethyl phenol exchange, no gene assigned.
- 2-Phosphoglycolate <=> in the extracellular space. 2 Phosphoglycolate exchange, no gene assigned.
- 4-Aminobutanoate <=> in the extracellular space. 4-Aminobutanoate exchange, no gene assigned.
- 5-Dehydro-D-gluconate <=> in the extracellular space. 5-Dehydro-D-gluconate exchange, no gene assigned.
- L-alanine-L-glutamate <=> in the extracellular space. L-alanine-L-glutamate exchange, no gene assigned.
- 3 Hydroxy 4Z decenic acid <=> in the extracellular space. R  3 Hydroxy 4Z decenic acid exchange, no gene assigned.
- 3 hydroxydecanoic acid <=> in the extracellular space. R  3 hydroxydecanoic acid exchange, no gene assigned.
- Acetoacetate <=> in the extracellular space. Acetoacetate exchange, no gene assigned.
- Acetaldehyde <=> in the extracellular space. Acetaldehyde exchange, no gene assigned.
- N-Acetyl-D-glucosamine <=> in the extracellular space. N-Acetyl-D-glucosamine exchange, no gene assigned.
- N-Acetyl-D-mannosamine <=> in the extracellular space. N-Acetyl-D-mannosamine exchange, no gene assigned.
- N-Acetylneuraminate <=> in the extracellular space. N-Acetylneuraminate exchange, no gene assigned.
- R Acetoin <=> in the extracellular space. EX actn R LPAREN e RPAREN, no gene assigned.
- Adenine <=> in the extracellular space. Adenine exchange, no gene assigned.
- Ala L asp L <=> in the extracellular space. Ala L asp L exchange, no gene assigned.
- Ala L glu L <=> in the extracellular space. Ala L glu L exchange, no gene assigned.
- Ala-L-Thr-L <=> in the extracellular space. EX_ala_L_thr__L_e, no gene assigned.
- D-Alanine <=> in the extracellular space. D-Alanine exchange, no gene assigned.
- L-Alanine <=> in the extracellular space. L-Alanine exchange, no gene assigned.
- Ala-Gln <=> in the extracellular space. Ala-gln exchange, no gene assigned.
- Ala-His <=> in the extracellular space. Ala-His exchange, no gene assigned.
- Ala-Leu <=> in the extracellular space. Ala-leu exchange, no gene assigned.
- D-Alanyl-D-alanine <=> in the extracellular space. D-Alanyl-D-alanine exchange, no gene assigned.
- L-alanylglycine <=> in the extracellular space. L-alanylglycine exchange, no gene assigned.
- N-Acetyl-D-glucosamine(anhydrous)N-Acetylmuramic acid <=> in the extracellular space. N-Acetyl-D-glucosamine(anhydrous)N-Acetylmuramic acid exchange, no gene assigned.
- L-Arabinose <=> in the extracellular space. L-Arabinose exchange, no gene assigned.
- Arbutin <=> in the extracellular space. Arbutin exchange, no gene assigned.
- L-Arginine <=> in the extracellular space. L-Arginine exchange, no gene assigned.
- L-Ascorbate <=> in the extracellular space. L-Ascorbate exchange, no gene assigned.
- L-Asparagine <=> in the extracellular space. L-Asparagine exchange, no gene assigned.
- Arsenite <=> in the extracellular space. Arsenite exchange, no gene assigned.
- Arsenate <=> in the extracellular space. Arsenate exchange, no gene assigned.
- D-Aspartate <=> in the extracellular space. D-Aspartate exchange, no gene assigned.
- L-Aspartate <=> in the extracellular space. L-Aspartate exchange, no gene assigned.
- Beta alanylL alanine <=> in the extracellular space. Beta alanyl L alanine exchange, no gene assigned.
- Beta alanyl beta alanine <=> in the extracellular space. Beta alanyl beta alanine exchange, no gene assigned.
- Beta alanylL glycine <=> in the extracellular space. Beta alanyl L glycine exchange, no gene assigned.
- Beta alanylL leucine <=> in the extracellular space. Beta alanyl L leucine exchange, no gene assigned.
- Beta Alaninamide <=> in the extracellular space. Beta Alaninamide exchange, no gene assigned.
- Biotin <=> in the extracellular space. Biotin exchange, no gene assigned.
- Benzoate <=> in the extracellular space. Benzoate exchange, no gene assigned.
- Calcium <=> in the extracellular space. Calcium exchange (EC 3.6.3.8), no gene assigned.
- L-Carnosine <=> in the extracellular space. Exchange reaction for carnosine, no gene assigned.
- Cellobiose <=> in the extracellular space. Cellobiose exchange, no gene assigned.
- Cys Gly <=> in the extracellular space. Cys-Gly exchange, no gene assigned.
- Choline <=> in the extracellular space. Choline exchange, no gene assigned.
- Choline sulfate <=> in the extracellular space. EX chols LPAREN e RPAREN, no gene assigned.
- Citrate <=> in the extracellular space. Citrate exchange, no gene assigned.
- Chloride <=> in the extracellular space. Chloride exchange, no gene assigned.
- CO2 <=> in the extracellular space. CO2 exchange, no gene assigned.
- Carbon monoxide <=> in the extracellular space. EX co LPAREN e RPAREN, no gene assigned.
- Co2+ <=> in the extracellular space. Co2+ exchange, no gene assigned.
- Copper <=> in the extracellular space. Cu2+ exchange, no gene assigned.
- L-Cysteine <=> in the extracellular space. L-Cysteine exchange, no gene assigned.
- 2,3-dihydroxybenzoate <=> in the extracellular space. EX_d23hb_e, no gene assigned.
- Diacetylchitobiose <=> in the extracellular space. EX_dachi_e, no gene assigned.
- Deoxyribose <=> in the extracellular space. Deoxy D Ribose exchange, no gene assigned.
- Ethanesulfonate <=> in the extracellular space. Ethanesulfonate exchange, no gene assigned.
- FAD <=> in the extracellular space. Exchange of Flavin adenine dinucleotide oxidized, no gene assigned.
- Fe2+ <=> in the extracellular space. Fe2+ exchange, no gene assigned.
- Iron (Fe3+) <=> in the extracellular space. Fe3+ exchange, no gene assigned.
- Ferrypyoverdine P putida KT2440 specific <=> in the extracellular space. Ferrypyoverdine  P putida KT2440 specific  exchange, no gene assigned.
- FMN C17H19N4O9P <=> in the extracellular space. FMN exchange, no gene assigned.
- Folate <=> in the extracellular space. EX fol LPAREN e RPAREN, no gene assigned.
- D-Fructose <=> in the extracellular space. D-Fructose exchange, no gene assigned.
- L-fuculose <=> in the extracellular space. EX_fuc_e, no gene assigned.
- Beta D-Galactose <=> in the extracellular space. Beta D-Galactose exchange, no gene assigned.
- D-Galactose <=> in the extracellular space. D-Galactose exchange, no gene assigned.
- D Galactosamine C6H13NO5 <=> in the extracellular space. D Galactosamine exchange, no gene assigned.
- Galactitol <=> in the extracellular space. Galactitol exchange, no gene assigned.
- D-Glucosamine <=> in the extracellular space. D-Glucosamine exchange, no gene assigned.
- D-Glucose <=> in the extracellular space. D-Glucose exchange, no gene assigned.
- Alpha D-glucose <=> in the extracellular space. EX_glc__aD_e, no gene assigned.
- L-Glutamine <=> in the extracellular space. L-Glutamine exchange, no gene assigned.
- L-Glutamate <=> in the extracellular space. L-Glutamate exchange, no gene assigned.
- Gly asn L <=> in the extracellular space. Gly asn L exchange, no gene assigned.
- Gly asp L <=> in the extracellular space. Gly asp L exchange, no gene assigned.
- Gly-Cys <=> in the extracellular space. Gly-cys exchange, no gene assigned.
- Glycine <=> in the extracellular space. Glycine exchange, no gene assigned.
- Gly-Gln <=> in the extracellular space. EX_gly_gln_e, no gene assigned.
- Gly glu L <=> in the extracellular space. Gly glu L exchange, no gene assigned.
- Gly-Leu <=> in the extracellular space. EX_gly_leu_e, no gene assigned.
- Gly-Met <=> in the extracellular space. Gly-met exchange, no gene assigned.
- Gly-Phe <=> in the extracellular space. Gly-Phe exchange, no gene assigned.
- Gly pro L C7H12N2O3 <=> in the extracellular space. Gly pro L exchange, no gene assigned.
- Gly-Tyr <=> in the extracellular space. Gly-tyr exchange, no gene assigned.
- Glycine betaine <=> in the extracellular space. Glycine betaine exchange, no gene assigned.
- Glycolate <=> in the extracellular space. Glycolate exchange, no gene assigned.
- Glycine-glycine-glutamine tripeptide <=> in the extracellular space. EX_glyglygln_e, no gene assigned.
- Reduced glutathione <=> in the extracellular space. Reduced glutathione exchange, no gene assigned.
- Guanine <=> in the extracellular space. Guanine exchange, no gene assigned.
- Hydrogen <=> in the extracellular space. H2 exchange, no gene assigned.
- H2O <=> in the extracellular space. H2O exchange, no gene assigned.
- Hydrogen sulfide <=> in the extracellular space. Hydrogen sulfide exchange, no gene assigned.
- H+ <=> in the extracellular space. H+ exchange, no gene assigned.
- Hydroxylamine <=> in the extracellular space. EX_ham_e, no gene assigned.
- L-Histidine <=> in the extracellular space. L-Histidine exchange, no gene assigned.
- Hydroquinone <=> in the extracellular space. Hydroquinone exchange, no gene assigned.
- Hypoxanthine <=> in the extracellular space. Hypoxanthine exchange, no gene assigned.
- L-Isoleucine <=> in the extracellular space. L-Isoleucine exchange, no gene assigned.
- Myo-Inositol <=> in the extracellular space. Myo-Inositol exchange, no gene assigned.
- Iron bound extracellular staphyloferrin A <=> in the extracellular space. EX_istfrnA_e, no gene assigned.
- Iron bound extracellular staphyloferrin B <=> in the extracellular space. EX_istfrnB_e, no gene assigned.
- Potassium <=> in the extracellular space. K+ exchange, no gene assigned.
- L-Lactate <=> in the extracellular space. L-Lactate exchange, no gene assigned.
- Lactose <=> in the extracellular space. Lactose exchange, no gene assigned.
- L-Leucine <=> in the extracellular space. L-Leucine exchange, no gene assigned.
- L-Lysine <=> in the extracellular space. L-Lysine exchange, no gene assigned.
- Lysine-glutamine-glycine tripeptide <=> in the extracellular space. EX_lysglugly_e, no gene assigned.
- Alpha Methyl D glucoside <=> in the extracellular space. Alpha Methyl D glucoside exchange, no gene assigned.
- L-Malate <=> in the extracellular space. L-Malate exchange, no gene assigned.
- Maltose <=> in the extracellular space. Maltose exchange, no gene assigned.
- Maltoheptaose <=> in the extracellular space. EX malthp LPAREN e RPAREN, no gene assigned.
- Maltohexaose <=> in the extracellular space. Maltohexaose exchange, no gene assigned.
- Maltotriose <=> in the extracellular space. Maltotriose exchange, no gene assigned.
- D-Mannose <=> in the extracellular space. D-Mannose exchange, no gene assigned.
- 2(alpha-D-Mannosyl)-D-glycerate <=> in the extracellular space. 2(alpha-D-Mannosyl)-D-glycerate exchange, no gene assigned.
- Beta Methylglucoside <=> in the extracellular space. Beta Methylglucoside exchange, no gene assigned.
- Methanol <=> in the extracellular space. Methanol exchange, no gene assigned.
- Met L ala L C8H16N2O3S <=> in the extracellular space. Met L ala L exchange, no gene assigned.
- D-Methionine <=> in the extracellular space. D-Methionine exchange, no gene assigned.
- L-Methionine <=> in the extracellular space. L-Methionine exchange, no gene assigned.
- L Methionine S oxide <=> in the extracellular space. L Methionine S oxide exchange, no gene assigned.
- L-methionine-R-sulfoxide <=> in the extracellular space. L-methionine-R-sulfoxide exchange, no gene assigned.
- L-Methionine Sulfoxide <=> in the extracellular space. L-Methionine S-oxide exchange, no gene assigned.
- Magnesium <=> in the extracellular space. Mg exchange, no gene assigned.
- Manganese <=> in the extracellular space. Mn2+ exchange, no gene assigned.
- D-Mannitol <=> in the extracellular space. D-Mannitol exchange, no gene assigned.
- Methanesulfonate <=> in the extracellular space. Methanesulfonate exchange, no gene assigned.
- (2R,4S)-2-methyl-2,3,3,4-tetrahydroxytetrahydrofuran <=> in the extracellular space. (2R,4S)-2-methyl-2,3,3,4-tetrahydroxytetrahydrofuran exchange, no gene assigned.
- Ammonium <=> in the extracellular space. Ammonia exchange, no gene assigned.
- Nitrate <=> in the extracellular space. Nitrate exchange, no gene assigned.
- O2 <=> in the extracellular space. O2 exchange, no gene assigned.
- L-Phenylalanine <=> in the extracellular space. L-Phenylalanine exchange, no gene assigned.
- Protoheme <=> in the extracellular space. Protoheme exchange, no gene assigned.
- Phosphate <=> in the extracellular space. Phosphate exchange, no gene assigned.
- Propanoyl phosphate <=> in the extracellular space. Propanoyl phosphate exchange, no gene assigned.
- Phosphonate <=> in the extracellular space. EX_ppat_e, no gene assigned.
- L-Proline <=> in the extracellular space. L-Proline exchange, no gene assigned.
- L-Prolinylglycine <=> in the extracellular space. L-Prolinylglycine exchange, no gene assigned.
- Proline-histidine-glutamine tripeptide <=> in the extracellular space. EX_prohisglu_e, no gene assigned.
- Putrescine <=> in the extracellular space. Putrescine exchange, no gene assigned.
- Pyoverdine P putida specific <=> in the extracellular space. Pyoverdine  P putida specific  exchange, no gene assigned.
- Raffinose <=> in the extracellular space. Raffinose exchange, no gene assigned.
- D-Ribose <=> in the extracellular space. D-Ribose exchange, no gene assigned.
- Riboflavin C17H20N4O6 <=> in the extracellular space. Riboflavin exchange, no gene assigned.
- Sulfur <=> in the extracellular space. EX s LPAREN e RPAREN, no gene assigned.
- Salicin <=> in the extracellular space. Salicin exchange, no gene assigned.
- D-Sorbitol <=> in the extracellular space. D-Sorbitol exchange, no gene assigned.
- Selenate <=> in the extracellular space. Selenate exchange, no gene assigned.
- D-Serine <=> in the extracellular space. D-Serine exchange, no gene assigned.
- L-Serine <=> in the extracellular space. L-Serine exchange, no gene assigned.
- Serine-glutamine-glycine tripeptide <=> in the extracellular space. EX_serglugly_e, no gene assigned.
- Selenite <=> in the extracellular space. Selenite exchange, no gene assigned.
- Sulfate <=> in the extracellular space. Sulfate exchange, no gene assigned.
- Spermidine <=> in the extracellular space. Spermidine exchange, no gene assigned.
- Staphyloferrin A <=> in the extracellular space. EX_stfrnA_e, no gene assigned.
- Staphyloferrin B <=> in the extracellular space. EX_stfrnB_e, no gene assigned.
- Sucrose <=> in the extracellular space. Sucrose exchange, no gene assigned.
- Tagatose <=> in the extracellular space. EX_tgt_e, no gene assigned.
- Thiamin <=> in the extracellular space. Thiamin exchange, no gene assigned.
- L-Threonine <=> in the extracellular space. L-Threonine exchange, no gene assigned.
- Thymine <=> in the extracellular space. Thymine exchange, no gene assigned.
- Trimethylamine <=> in the extracellular space. EX_tmam_e, no gene assigned.
- Trehalose <=> in the extracellular space. Trehalose exchange, no gene assigned.
- L-Tryptophan <=> in the extracellular space. L-Tryptophan exchange, no gene assigned.
- L-Tyrosine <=> in the extracellular space. L-Tyrosine exchange, no gene assigned.
- Uracil <=> in the extracellular space. Uracil exchange, no gene assigned.
- Urea <=> in the extracellular space. Urea exchange, no gene assigned.
- L-Valine <=> in the extracellular space. L-Valine exchange, no gene assigned.
- Xanthine <=> in the extracellular space. Xanthine exchange, no gene assigned.
- D-Xylose <=> in the extracellular space. D-Xylose exchange, no gene assigned.
- Zinc <=> in the extracellular space. Zinc exchange, no gene assigned.